Cardiolipin Biosynthesis CL(a-13:0/15:0/17:0/a-25:0) (SMP0232030)

Organism: Homo sapiens
Category: Metabolite Pathway / Metabolic

Description:
Cardiolipin (CL) is an important component of the inner mitochondrial membrane where it constitutes about 20% of the total lipid composition. It is essential for the optimal function of numerous enzymes that are involved in mitochondrial energy metabolism (Wikipedia). Cardiolipin biosynthesis occurs mainly in the mitochondria, but there also exists an alternative synthesis route for CDP-diacylglycerol that takes place in the endoplasmic reticulum. This second route may supplement this pathway. All membrane-localized enzymes are coloured dark green in the image. First, dihydroxyacetone phosphate (or glycerone phosphate) from glycolysis is used by the cytosolic enzyme glycerol-3-phosphate dehydrogenase [NAD(+)] to synthesize sn-glycerol 3-phosphate. Second, the mitochondrial outer membrane enzyme glycerol-3-phosphate acyltransferase esterifies an acyl-group to the sn-1 position of sn-glycerol 3-phosphate to form 1-acyl-sn-glycerol 3-phosphate (lysophosphatidic acid or LPA). Third, the enzyme 1-acyl-sn-glycerol-3-phosphate acyltransferase converts LPA into phosphatidic acid (PA or 1,2-diacyl-sn-glycerol 3-phosphate) by esterifying an acyl-group to the sn-2 position of the glycerol backbone. PA is then transferred to the inner mitochondrial membrane to continue cardiolipin synthesis. Fourth, magnesium-dependent phosphatidate cytidylyltransferase catalyzes the conversion of PA into CDP-diacylglycerol. Fifth, CDP-diacylglycerol--glycerol-3-phosphate 3-phosphatidyltransferase synthesizes phosphatidylglycerophosphate (PGP). Sixth, phosphatidylglycerophosphatase and protein-tyrosine phosphatase dephosphorylates PGP to form phosphatidylglycerol (PG). Last, cardiolipin synthase catalyzes the synthesis of cardiolipin by transferring a phosphatidyl group from a second CDP-diacylglycerol to PG. It requires a divalent metal cation cofactor.

Reactions among these elements:
1. Dihydroxyacetone phosphate + NADH => Glycerol 3-phosphate + NAD; enzyme: Glycerol-3-phosphate dehydrogenase [NAD(+)], cytoplasmic (GPD1)
2. Anteisotridecanoyl-CoA + Glycerol 3-phosphate => Coenzyme A + LysoPA(a-13:0/0:0); enzyme: Glycerol-3-phosphate acyltransferase (GPAM)

Proteins:
Glycerol-3-phosphate dehydrogenase [NAD(+)], cytoplasmic (GPD1, P21695); 1-Acyl-sn-glycerol-3-phosphate acyltransferase epsilon (AGPAT5, Q9NUQ2); Phosphatidate cytidylyltransferase 2 (CDS2, O95674); CDP-diacylglycerol--glycerol-3-phosphate 3-phosphatidyltransferase, mitochondrial (PGS1, Q32NB8); Phosphatidylglycerophosphatase and protein-tyrosine phosphatase 1 (PTPMT1, Q8WUK0); Cardiolipin synthase (CRLS1, Q9UJA2); Glycerol-3-phosphate acyltransferase

Genes in the diagram:
GPAM

Metabolites:
Anteisotridecanoyl-CoA; Coenzyme A; Cytidine monophosphate; Cytidine triphosphate; Dihydroxyacetone phosphate; Glycerol 3-phosphate; Hydrogen Ion; LysoPA(a-13:0/0:0); NAD; NADH; Pentadecanoyl-CoA; PG(16:0/16:0); Phosphate; Pyrophosphate; Water

References:
PMID 16678169, PMID 21173190, PMID 22409430, PMID 16460752, PMID 24549054, PMID 7772607, PMID 14702039, PMID 17974005